One subsystem of AGORA2 Staphylococcus aureus subsp aureus VC40, a genome-scale metabolic model of Staphylococcus aureus subsp aureus VC40, version 2.01: 4 reactions and 3 genes.

1. Aminobutyraldehyde Dehydrogenase, EC 1.2.1.-, 1.2.1.19, 1.2.1.3
   4-Aminobutanal + Water + Nicotinamide adenine dinucleotide -> 4-Aminobutanoate + 2 proton + Nicotinamide adenine dinucleotide - reduced  (cytosol)
   Genes: SAVC_RS09645 or SAVC_RS10340

2. 4-Aminobutyraldehyde:nad[c]+ oxidoreductase, EC 1.2.1.3
   4-Aminobutanal + Water + Nicotinamide adenine dinucleotide phosphate <-> 4-Aminobutanoate + 2 proton + Nicotinamide adenine dinucleotide phosphate - reduced  (cytosol)
   Genes: SAVC_RS09645 or SAVC_RS10340

3. Aspartate 1-Decarboxylase, EC 4.1.1.11, 4.1.1.15
   L-aspartate + proton -> beta-alanine + Carbon dioxide  (cytosol)
   Genes: 1028799.3.2357.peg

4. Beta-Aminopropion Aldehyde:NAD+ Oxidoreductase
   beta-Aminopropion aldehyde + Water + Nicotinamide adenine dinucleotide -> beta-alanine + 2 proton + Nicotinamide adenine dinucleotide - reduced  (cytosol)
   Genes: SAVC_RS10340 or SAVC_RS09645

Genes: SAVC_RS09645, SAVC_RS10340, 1028799.3.2357.peg

Subsystem: Beta-alanine metabolism